AGORA 1.03 Methanosphaera stadtmanae DSM 3091: Pyrimidine synthesis
Organism: Methanosphaera stadtmanae DSM 3091
12 reactions and 11 genes.

1. Carbamoyl-Phosphate Synthase (Glutamine-Hydrolysing) (CBPS), EC 6.3.5.5
   2 ATP + L-glutamine + H2O + Bicarbonate -> 2 ADP + Carbamoyl phosphate + L-glutamate(1-) + 2 H+ + phosphate  (cytosol)
   Genes: g.948.peg.770 and g.948.peg.767

2. aspartate carbamoyltransferase (ASPCT), EC 2.1.3.2
   L-aspartate(1-) + Carbamoyl phosphate -> N-Carbamoyl-L-aspartate + H+ + phosphate  (cytosol)
   Genes: g.948.peg.692

3. Dihydroorotase (DHORTS), EC 3.5.2.3
   (S)-dihydroorotate + H2O <-> N-Carbamoyl-L-aspartate + H+  (cytosol)
   Genes: g.948.peg.970

4. CTP Synthase (Glutamine) (CTPS2), EC 6.3.4.2
   ATP + L-glutamine + H2O + UTP -> ADP + CTP + L-glutamate(1-) + 2 H+ + phosphate  (cytosol)
   Genes: g.948.peg.678

5. dihydoorotic acid dehydrogenase (quinone8) (DHORD2)
   (S)-dihydroorotate + Ubiquinone-8 -> Orotate + Ubiquinol-8  (cytosol)
   Genes: g.948.peg.644 and g.948.peg.513

6. Orotidine-5-phosphate pyrophosphate phosphoribosyltransferase (OROTPT)
   Orotate + 5-Phospho-alpha-D-ribose 1-diphosphate -> Orotidine 5-phosphate + Diphosphate  (cytosol)
   Genes: g.948.peg.769 or g.948.peg.1225

7. Orotidine-5-Phosphate Decarboxylase (OMPDC), EC 4.1.1.23
   H+ + Orotidine 5-phosphate -> CO2 + UMP  (cytosol)
   Genes: g.948.peg.840

8. dihydroorotic acid (menaquinone-8) (DHORD5)
   (S)-dihydroorotate + Menaquinone 8 -> Menaquinol 8 + Orotate  (cytosol)
   Genes: g.948.peg.644

9. Fumarate dependent DHORD (DHORDfum), EC 1.3.98.1
   (S)-dihydroorotate + Fumarate -> Orotate + Succinate  (cytosol)

10. (S)-Dihydroorotateoxygen oxidoreductase (DHORDi), EC 1.3.99.11
   (S)-dihydroorotate + O2 -> Hydrogen peroxide + Orotate  (cytosol)
   Genes: g.948.peg.644 and g.948.peg.513

11. thymidine kinase GTPThymidine (TMDK2)
   GTP + Thymidine -> dTMP + GDP + H+  (cytosol)

12. yUMP synthetase (YUMPS)
   alpha-D-Ribose 5-phosphate + uracil <-> H2O + Pseudouridine 5-phosphate  (cytosol)
   Genes: unknown gene and g.948.peg.966